Steroid metabolism in Salmonella enterica subsp enterica serovar Agona str 42 E 09
Subsystem of AGORA2 Salmonella enterica subsp enterica serovar Agona str 42 E 09, a genome-scale metabolic model of Salmonella enterica subsp enterica serovar Agona str 42 E 09, version 2.01. It holds 4 reactions and 6 genes.

1. 3alpha,7alpha,24-trihydroxy-5beta-cholestanoyl-CoA oxidoreductase (NAD)
   25(S)-trihydroxycoprostanoyl-CoA + NAD+ <-> 3a,7a-Dihydroxy-5b-24-oxocholestanoyl-CoA + H+ + NADH  (cytosol)
   Genes: SA42_RS17390 or SA42_RS25425

2. cholesterol ester acylhydrolase
   H2O + cholesterol ester <-> R total 2 position + cholesterol + H+  (cytosol)
   Genes: WP_000210991.1

3. 11-Deoxycorticosterone ketol-isomerase
   11-deoxycorticosterone <-> 20-Hydroxy-3-oxopregn-4-en-21-al  (cytosol)
   Genes: SA42_RS19530 or WP_000724126.1

4. Steryl-Sulfatase, EC 3.1.6.2
   3beta-hydroxyandrost-5-en-17-one 3-sulfate(1-) + H2O -> 3beta-hydroxyandrost-5-en-17-one + H+ + sulfate  (cytosol)
   Genes: SA42_RS08170

Genes: SA42_RS17390, SA42_RS25425, WP_000210991.1, SA42_RS19530, WP_000724126.1, SA42_RS08170